Glycolysis/Gluconeogenesis in an organism or community that the file does not name
Subsystem of Lactocaseibacillus rhamnosus GG ATCC53103 (LGG) (RLChang-Lab/iGR413-LGG), a genome-scale metabolic model of an organism or community that the file does not name. It holds 12 reactions and 10 genes.

1. Enolase, EC 4.2.1.11
   D-Glycerate 2-phosphate <=> H2O + Phosphoenolpyruvate  (cytosol)
   Genes: A0A7S7FP71 or A0A7S7FP71
   Rhea 10164, 10165

2. Phosphoglycerate mutase, EC 5.4.2.1, 5.4.2.11, 5.4.2.12
   D-Glycerate 2-phosphate <=> 3-Phospho-D-glycerate  (cytosol)
   Genes: A0A7S7JH44 or C7TCL3
   Rhea 15901, 15902

3. Phosphoglycerate kinase, EC 2.7.2.3
   ATP + 3-Phospho-D-glycerate <=> ADP + 3-Phospho-D-glyceroyl phosphate  (cytosol)
   Rhea 14801, 14802

4. Glyceraldehyde 3-phosphate dehydrogenase (NAD), EC 1.2.1.12, 1.2.1.59
   NAD+ + Phosphate + Glyceraldehyde 3-phosphate <=> NADH + H+ + 3-Phospho-D-glyceroyl phosphate  (cytosol)
   Genes: A0A7S7FNB0
   Rhea 10300, 10301, 10302, 10303

5. Pyruvate kinase, EC 2.7.1.40
   ATP + Pyruvate => ADP + Phosphoenolpyruvate + H+  (cytosol)
   Genes: A0A7S7FP24 or A0A7S7FP24
   Rhea 18157, 18158

6. Pyruvate dehydrogenase, EC 1.2.1.51, 1.2.4.1, 1.8.1.4, 2.3.1.12
   NAD+ + CoA + Pyruvate => NADH + CO2 + Acetyl-CoA  (cytosol)
   Genes: A0A7S7FLX1 or A0A7S7FLT8
   Rhea 28042, 28043

7. Glucokinase/hexokinase (glc-A), EC 2.7.1.1, 2.7.1.2
   ATP + D-glucose => ADP + H+ + D-Glucose 6-phosphate  (cytosol)
   Rhea 36495, 36496

8. Glucose-6-phosphate isomerase, EC 5.3.1.9
   D-Glucose 6-phosphate => Beta-D-Fructose 6-phosphate  (cytosol)
   Genes: A0A7S7FNF3
   Rhea no_rhea

9. diphosphate:D-fructose-6-phosphate 1-phosphotransferase, EC 2.7.1.90
   Diphosphate + H+ + Beta-D-Fructose 6-phosphate <=> Phosphate + Beta-D-Fructose 1,6-bisphosphate  (cytosol)
   Rhea 13616

10. Fructose-bisphosphate aldolase, EC 4.1.2.13
   Beta-D-Fructose 1,6-bisphosphate <=> 2 H+ + Dihydroxyacetone phosphate + Glyceraldehyde 3-phosphate  (cytosol)
   Rhea 14729, 14730

11. Triosephosphate isomerase, EC 5.3.1.1
   Glyceraldehyde 3-phosphate <=> Dihydroxyacetone phosphate  (cytosol)
   Genes: A0A809N6I5
   Rhea 18585, 18586

12. beta-D-fructose-1,6-bisphosphate D-glyceraldehyde-3-phosphate-lyase (glycerone-phosphate-forming), EC 4.1.2.13
   Beta-D-Fructose 1,6-bisphosphate <=> Glyceraldehyde 3-phosphate + Glycerol 1-phosphate  (cytosol)
   Genes: A0A809MSQ9
   Rhea no_rhea